Cardiolipin Biosynthesis CL(18:0/16:1(9Z)/22:5(4Z,7Z,10Z,13Z,16Z)/16:0) (SMP0212316)

Organism: Homo sapiens
Category: Metabolite Pathway / Metabolic

Reactions among these elements:
1. Dihydroxyacetone phosphate + NADH => Glycerol 3-phosphate + NAD; catalyst: Glycerol-3-phosphate dehydrogenase [NAD(+)], cytoplasmic (GPD1)
2. LysoPA(18:0/0:0) + Palmitoleyl-CoA => PA(18:0/16:1(9Z)) + Coenzyme A; catalyst: 1-Acyl-sn-glycerol-3-phosphate acyltransferase epsilon (AGPAT5)
3. Cytidine triphosphate + PA(18:0/16:1(9Z)) => Pyrophosphate + CDP-DG(18:0/16:1(9Z)); catalyst: Phosphatidate cytidylyltransferase 2 (CDS2)
4. CDP-DG(18:0/16:1(9Z)) + Glycerol 3-phosphate => PGP(18:0/16:1(9Z)) + Cytidine monophosphate; catalyst: CDP-diacylglycerol--glycerol-3-phosphate 3-phosphatidyltransferase, mitochondrial (PGS1)

Proteins:
Glycerol-3-phosphate dehydrogenase [NAD(+)], cytoplasmic (GPD1, P21695); 1-Acyl-sn-glycerol-3-phosphate acyltransferase epsilon (AGPAT5, Q9NUQ2); Phosphatidate cytidylyltransferase 2 (CDS2, O95674); CDP-diacylglycerol--glycerol-3-phosphate 3-phosphatidyltransferase, mitochondrial (PGS1, Q32NB8); Phosphatidylglycerophosphatase and protein-tyrosine phosphatase 1 (PTPMT1, Q8WUK0); Cardiolipin synthase (CRLS1, Q9UJA2); Glycerol-3-phosphate acyltransferase

Genes in the diagram:
GPAM

Metabolites:
CDP-DG(18:0/16:1(9Z)); CDP-DG(22:5(4Z,7Z,10Z,13Z,16Z)/16:0); Coenzyme A; Cytidine monophosphate; Cytidine triphosphate; Dihydroxyacetone phosphate; Glycerol 3-phosphate; Heptadecanoyl-CoA; Hydrogen Ion; LysoPA(18:0/0:0); NAD; NADH; PA(18:0/16:1(9Z)); Palmitoleyl-CoA; PG(16:0/16:0); PGP(18:0/16:1(9Z)); Phosphate; Pyrophosphate; Water

Description:
Cardiolipin (CL) is an important component of the inner mitochondrial membrane where it constitutes about 20% of the total lipid composition. It is essential for the optimal function of numerous enzymes that are involved in mitochondrial energy metabolism (Wikipedia). Cardiolipin biosynthesis occurs mainly in the mitochondria, but there also exists an alternative synthesis route for CDP-diacylglycerol that takes place in the endoplasmic reticulum. This second route may supplement this pathway. All membrane-localized enzymes are coloured dark green in the image. First, dihydroxyacetone phosphate (or glycerone phosphate) from glycolysis is used by the cytosolic enzyme glycerol-3-phosphate dehydrogenase [NAD(+)] to synthesize sn-glycerol 3-phosphate. Second, the mitochondrial outer membrane enzyme glycerol-3-phosphate acyltransferase esterifies an acyl-group to the sn-1 position of sn-glycerol 3-phosphate to form 1-acyl-sn-glycerol 3-phosphate (lysophosphatidic acid or LPA). Third, the enzyme 1-acyl-sn-glycerol-3-phosphate acyltransferase converts LPA into phosphatidic acid (PA or 1,2-diacyl-sn-glycerol 3-phosphate) by esterifying an acyl-group to the sn-2 position of the glycerol backbone. PA is then transferred to the inner mitochondrial membrane to continue cardiolipin synthesis. Fourth, magnesium-dependent phosphatidate cytidylyltransferase catalyzes the conversion of PA into CDP-diacylglycerol. Fifth, CDP-diacylglycerol--glycerol-3-phosphate 3-phosphatidyltransferase synthesizes phosphatidylglycerophosphate (PGP). Sixth, phosphatidylglycerophosphatase and protein-tyrosine phosphatase dephosphorylates PGP to form phosphatidylglycerol (PG). Last, cardiolipin synthase catalyzes the synthesis of cardiolipin by transferring a phosphatidyl group from a second CDP-diacylglycerol to PG. It requires a divalent metal cation cofactor.

References:
PMID 16678169, PMID 21173190, PMID 22409430, PMID 16460752, PMID 24549054, PMID 7772607, PMID 14702039, PMID 17974005